Lactobacillus casei strain P5 (Tjmoutinho/Lactobacillus): Reactions with no subsystem (part 1 of 2)
Organism: Lacticaseibacillus casei
299 reactions and 221 genes.

1. N-Acyl-L-aspartate amidohydrolase (rxn00390_c), EC 3.5.1.15
   H2O + N-Acyl-L-aspartate ⇌ L-Aspartate + Carboxylic acid  (cytosol)
   Genes: 1582__SBML_DOTgSBML_DOT__peg_._2807

2. aminopeptidase (rxn12637_c), EC 3.4.13.18
   H2O + gly-asp-L ⇌ Glycine + L-Aspartate  (cytosol)
   Genes: 1582__SBML_DOTgSBML_DOT__peg_._33 or (1582__SBML_DOTgSBML_DOT__peg_._2285 or 1582__SBML_DOTgSBML_DOT__peg_._3170)

3. Gly-Phe aminopeptidase (rxn12846_c), EC 3.4.11.2
   H2O + Gly-Phe ⇌ Glycine + L-Phenylalanine  (cytosol)
   Genes: 1582__SBML_DOTgSBML_DOT__peg_._33 or (1582__SBML_DOTgSBML_DOT__peg_._2285 or 1582__SBML_DOTgSBML_DOT__peg_._3170)

4. aminopeptidase (rxn12641_c), EC 3.4.13.18
   H2O + L-alanylglycine ⇌ Glycine + L-Alanine  (cytosol)
   Genes: 1582__SBML_DOTgSBML_DOT__peg_._33 or (1582__SBML_DOTgSBML_DOT__peg_._2285 or 1582__SBML_DOTgSBML_DOT__peg_._3170)

5. Gly-Try aminopeptidase (rxn12847_c), EC 3.4.11.2
   H2O + Gly-Tyr ⇌ Glycine + L-Tyrosine  (cytosol)
   Genes: 1582__SBML_DOTgSBML_DOT__peg_._33 or (1582__SBML_DOTgSBML_DOT__peg_._2285 or 1582__SBML_DOTgSBML_DOT__peg_._3170)

6. aminopeptidase (rxn12646_c), EC 3.4.13.18
   H2O + Gly-Gln ⇌ Glycine + L-Glutamine  (cytosol)
   Genes: 1582__SBML_DOTgSBML_DOT__peg_._33 or (1582__SBML_DOTgSBML_DOT__peg_._2285 or 1582__SBML_DOTgSBML_DOT__peg_._3170)

7. Gly-Cys aminopeptidase (rxn12844_c), EC 3.4.11.2
   H2O + Gly-Cys ⇌ Glycine + L-Cysteine  (cytosol)
   Genes: 1582__SBML_DOTgSBML_DOT__peg_._33 or (1582__SBML_DOTgSBML_DOT__peg_._2285 or 1582__SBML_DOTgSBML_DOT__peg_._3170)

8. methionyl aminopeptidase (rxn12634_c)
   H2O + gly-glu-L ⇌ L-Glutamate + Glycine  (cytosol)
   Genes: 1582__SBML_DOTgSBML_DOT__peg_._33 or (1582__SBML_DOTgSBML_DOT__peg_._2285 or 1582__SBML_DOTgSBML_DOT__peg_._3170)

9. 10-Formyltetrahydrofolate:L-glutamate ligase (ADP-forming) (rxn01210_c), EC 6.3.2.12, 6.3.2.17
   ATP + L-Glutamate + 10-Formyltetrahydrofolate → ADP + Phosphate + H+ + 10-Formyl-THF-L-glutamate  (cytosol)
   Genes: 1582__SBML_DOTgSBML_DOT__peg_._193 and 1582__SBML_DOTgSBML_DOT__peg_._193

10. methionyl aminopeptidase (rxn12640_c)
   H2O + ala-L-glu-L ⇌ L-Glutamate + L-Alanine  (cytosol)
   Genes: 1582__SBML_DOTgSBML_DOT__peg_._33 or (1582__SBML_DOTgSBML_DOT__peg_._2285 or 1582__SBML_DOTgSBML_DOT__peg_._3170)

11. 4-Hydroxy-L-glutamate:2-oxoglutarate aminotransferase (rxn02339_c), EC 2.6.1.23
   2-Oxoglutarate + 4-Hydroxy-L-glutamate ⇌ L-Glutamate + 4-Hydroxy-2-oxoglutarate  (cytosol)
   Genes: 1582__SBML_DOTgSBML_DOT__peg_._3171 or 1582__SBML_DOTgSBML_DOT__peg_._760

12. ATP:L-glutamate 1-phosphotransferase (rxn00181_c), EC 2.7.2.13
   ATP + L-Glutamate + H+ ⇌ ADP + L-Glutamyl 1-phosphate  (cytosol)
   Genes: 1582__SBML_DOTgSBML_DOT__peg_._2592

13. GramPositiveBiomass auto biomass (bio1)
   41.2914 ATP + 0.00793966 NAD + 0.00793966 NADP + 0.00793966 CoA + 0.00793966 FAD + 0.00793966 Pyridoxal phosphate + 0.00793966 S-Adenosyl-L-methionine + 0.261005 L-Glutamate + 0.00793966 Heme + 0.00793966 Mn2+ + 0.409331 Glycine + 0.00793966 Zn2+ + 0.267561 L-Alanine + 0.0424026 GTP + 0.323695 L-Lysine + 0.148326 L-Aspartate + 0.00793966 GSH + 0.00793966 Sulfate + 0.193398 L-Arginine + 0.0261242 CTP + 0.261005 L-Glutamine + 0.216753 L-Serine + 0.00793966 TPP + 0.00793966 Cu2+ + 0.113498 L-Methionine + 0.0282247 UTP + 0.00793966 Ca2+ + 0.0544956 L-Tryptophan + 0.176189 L-Phenylalanine + 41.257 H+ + 0.11104 L-Tyrosine + 0.056954 L-Cysteine + 0.00793966 Tetrahydrofolate + 0.00793966 Cl- + 0.34746 L-Leucine + 0.014281 dATP + 0.00793966 Putrescine + 0.0819482 L-Histidine + 0.161028 L-Proline + 0.148326 L-Asparagine + 0.00793966 Co2+ + 0.307716 L-Valine + 0.186842 L-Threonine + 0.00793966 Calomide + 0.00793966 10-Formyltetrahydrofolate + 0.00793966 K+ + 0.00793966 Riboflavin + 0.0125933 dGTP + 0.00793966 Mg + 0.00793966 Spermidine + 0.270429 L-Isoleucine + 0.00793966 5-Methyltetrahydrofolate + 0.0125933 dCTP + 0.014281 TTP + 0.00793966 Siroheme + 0.00180606 Bactoprenyl diphosphate + 0.00793966 Fe2+ + 0.00793966 fe3 + 0.00180606 tcam + 0.00793966 ACP + 0.00793966 2-Demethylmenaquinone 8 + 0.00793966 Menaquinone 8 + 0.00858713 phosphatidylethanolamine dioctadecanoyl + 0.00858713 Phosphatidylglycerol dioctadecanoyl + 0.00793966 Ubiquinone-8 + 0.00180606 Peptidoglycan polymer (n subunits) + 0.00180606 glycerol teichoic acid (n=45), linked, unsubstituted + 0.00180606 glycerol teichoic acid (n=45), linked, D-ala substituted + 0.00180606 glycerol teichoic acid (n=45), linked, glucose substituted + 0.00858713 Diisoheptadecanoylphosphatidylethanolamine + 0.00858713 Dianteisoheptadecanoylphosphatidylethanolamine + 0.00858713 Diisoheptadecanoylphosphatidylglycerol + 0.00858713 Dianteisoheptadecanoylphosphatidylglycerol + 0.00180606 Stearoyllipoteichoic acid (n=24), linked, unsubstituted + 0.00180606 Isoheptadecanoyllipoteichoic acid (n=24), linked, unsubstituted + 0.00180606 Anteisoheptadecanoyllipoteichoic acid (n=24), linked, unsubstituted + 0.00180606 Stearoyllipoteichoic acid (n=24), linked, glucose substituted + 0.00180606 Isoheptadecanoyllipoteichoic acid (n=24), linked, glucose substituted + 0.00180606 Anteisoheptadecanoyllipoteichoic acid (n=24), linked, glucose substituted + 0.00180606 Stearoyllipoteichoic acid (n=24), linked, N-acetyl-D-glucosamine + 0.00180606 Isoheptadecanoyllipoteichoic acid (n=24), linked, N-acetyl-D-glucosamine + 0.00180606 Anteisoheptadecanoyllipoteichoic acid (n=24), linked, N-acetyl-D-glucosamine + 0.00180606 Stearoyllipoteichoic acid (n=24), linked, D-alanine substituted + 0.00180606 Isoheptadecanoyllipoteichoic acid (n=24), linked, D-alanine substituted + 0.00180606 Anteisoheptadecanoyllipoteichoic acid (n=24), linked, D-alanine substituted + 0.00858713 Stearoylcardiolipin (B. subtilis) + 0.00858713 Isoheptadecanoylcardiolipin (B. subtilis) + 0.00858713 Anteisoheptadecanoylcardiolipin (B. subtilis) + Protein biosynthesis + DNA replication + RNA transcription → 45.354 H2O + 41.257 ADP + 41.2491 Phosphate + 0.184895 PPi + 0.00793966 Dimethylbenzimidazole + 0.00793966 Cobinamide + Biomass + 0.00793966 apo-ACP + 0.00722423 Peptidoglycan polymer (n-1 subunits)  (cytosol)

14. Peptidoglycan subunit synthesis (rxn10199_c)
   Undecaprenyl-diphospho-N-acetylmuramoyl--N-acetylglucosamine-L-ala-D-glu-meso-2-6-diaminopimeloyl-D-ala-D-ala + Peptidoglycan polymer (n-1 subunits) ⇌ Bactoprenyl diphosphate + Peptidoglycan polymer (n subunits)  (cytosol)
   Genes: 1582__SBML_DOTgSBML_DOT__peg_._1374 or 1582__SBML_DOTgSBML_DOT__peg_._2942 or 1582__SBML_DOTgSBML_DOT__peg_._755

15. Teichoic acid (unsubstituted) export (rxn10194_c), EC 3.6.3.40
   Prenol-45n teichoic acid + Peptidoglycan polymer (n-1 subunits) → H+ + Undecaprenylphosphate + glycerol teichoic acid (n=45), linked, unsubstituted  (cytosol)

16. Teichoic acid (D-alanine substituted) export (rxn10196_c), EC 3.6.3.40
   Prenol-45n teichoic acid-alanine substituted + Peptidoglycan polymer (n-1 subunits) → H+ + Undecaprenylphosphate + glycerol teichoic acid (n=45), linked, D-ala substituted  (cytosol)

17. Teichoic acid (glucose substituted) export (rxn10195_c), EC 3.6.3.40
   Prenol-45n teichoic acid-glucose substituted + Peptidoglycan polymer (n-1 subunits) → H+ + Undecaprenylphosphate + glycerol teichoic acid (n=45), linked, glucose substituted  (cytosol)

18. methionyl aminopeptidase (rxn12644_c)
   H2O + ala-L-Thr-L ⇌ L-Alanine + L-Threonine  (cytosol)
   Genes: 1582__SBML_DOTgSBML_DOT__peg_._33 or (1582__SBML_DOTgSBML_DOT__peg_._2285 or 1582__SBML_DOTgSBML_DOT__peg_._3170)

19. aminopeptidase (rxn12639_c), EC 3.4.13.18
   H2O + Ala-Gln ⇌ L-Alanine + L-Glutamine  (cytosol)
   Genes: 1582__SBML_DOTgSBML_DOT__peg_._33 or (1582__SBML_DOTgSBML_DOT__peg_._2285 or 1582__SBML_DOTgSBML_DOT__peg_._3170)

20. aminopeptidase (rxn12633_c), EC 3.4.13.18
   H2O + ala-L-asp-L ⇌ L-Alanine + L-Aspartate  (cytosol)
   Genes: 1582__SBML_DOTgSBML_DOT__peg_._33 or (1582__SBML_DOTgSBML_DOT__peg_._2285 or 1582__SBML_DOTgSBML_DOT__peg_._3170)

21. aminopeptidase (rxn12642_c), EC 3.4.13.18
   H2O + Ala-His ⇌ L-Alanine + L-Histidine  (cytosol)
   Genes: 1582__SBML_DOTgSBML_DOT__peg_._33 or (1582__SBML_DOTgSBML_DOT__peg_._2285 or 1582__SBML_DOTgSBML_DOT__peg_._3170)

22. methionyl aminopeptidase (rxn12636_c)
   H2O + H+ + met-L-ala-L ⇌ L-Alanine + L-Methionine  (cytosol)
   Genes: 1582__SBML_DOTgSBML_DOT__peg_._33 or (1582__SBML_DOTgSBML_DOT__peg_._2285 or 1582__SBML_DOTgSBML_DOT__peg_._3170)

23. aminopeptidase (rxn12635_c), EC 3.4.13.18
   H2O + Gly-Met ⇌ Glycine + L-Methionine  (cytosol)
   Genes: 1582__SBML_DOTgSBML_DOT__peg_._33 or (1582__SBML_DOTgSBML_DOT__peg_._2285 or 1582__SBML_DOTgSBML_DOT__peg_._3170)

24. Gly-Leu aminopeptidase (rxn12845_c), EC 3.4.11.2
   H2O + Gly-Leu ⇌ Glycine + L-Leucine  (cytosol)
   Genes: 1582__SBML_DOTgSBML_DOT__peg_._33 or (1582__SBML_DOTgSBML_DOT__peg_._2285 or 1582__SBML_DOTgSBML_DOT__peg_._3170)

25. Glycodeoxycholate amidohydrolase (rxn03094_c), EC 3.5.1.24
   H2O + Glycodeoxycholate ⇌ Glycine + Deoxycholate  (cytosol)
   Genes: 1582__SBML_DOTgSBML_DOT__peg_._57 or 1582__SBML_DOTgSBML_DOT__peg_._78

26. methionyl aminopeptidase (rxn12645_c)
   H2O + gly-asn-L ⇌ Glycine + L-Asparagine  (cytosol)
   Genes: 1582__SBML_DOTgSBML_DOT__peg_._33 or (1582__SBML_DOTgSBML_DOT__peg_._2285 or 1582__SBML_DOTgSBML_DOT__peg_._3170)

27. Taurodeoxycholate amidohydrolase (rxn03095_c), EC 3.5.1.24
   H2O + Taurodeoxycholate ⇌ Taurine + Deoxycholate  (cytosol)
   Genes: 1582__SBML_DOTgSBML_DOT__peg_._57 or 1582__SBML_DOTgSBML_DOT__peg_._78

28. N(alpha)-Benzyloxycarbonyl-L-leucine urethanehydrolase (rxn01854_c), EC 3.5.1.64
   H2O + H+ + N(alpha)-Benzyloxycarbonyl-L-leucine ⇌ CO2 + L-Leucine + Phenylcarbinol  (cytosol)
   Genes: 1582__SBML_DOTgSBML_DOT__peg_._2379

29. L-Histidinol:NAD+ oxidoreductase (rxn00859_c), EC 1.1.1.23
   H2O + 2 NAD + L-Histidinol ⇌ 2 NADH + 3 H+ + L-Histidine  (cytosol)
   Genes: 1582__SBML_DOTgSBML_DOT__peg_._1404

30. thiazole phosphate synthesis (rxn09310_c)
   ATP + L-Tyrosine + L-Cysteine + 1-deoxy-D-xylulose5-phosphate → H2O + CO2 + PPi + AMP + L-Alanine + 2 H+ + 4-Methyl-5--2-phosphoethyl-thiazole + 4-Hydroxy-benzylalcohol  (cytosol)
   Genes: 1582__SBML_DOTgSBML_DOT__peg_._232

31. O-Acylcarnitine acylhydrolase (rxn06062_c), EC 3.1.1.28
   H2O + O-Acylcarnitine ⇌ Carboxylic acid + H+ + Carnitine  (cytosol)
   Genes: 1582__SBML_DOTgSBML_DOT__peg_._543

32. Acyl-CoA hydrolase (rxn05824_c), EC 3.1.2.18, 3.1.2.19, 3.1.2.20
   H2O + Acyl-CoA ⇌ CoA + Carboxylic acid + 2 H+  (cytosol)
   Genes: 1582__SBML_DOTgSBML_DOT__peg_._1693

33. palmitoyl-lipoteichoic acid synthesis (n=24), linked, glucose substituted (rxn10298_c), EC 2.4.1.52
   24 UDP-glucose + Palmitoyllipoteichoic acid (n=24), linked, unsubstituted ⇌ 24 UDP + Palmitoyllipoteichoic acid (n=24), linked, glucose substituted  (cytosol)
   Genes: 1582__SBML_DOTgSBML_DOT__peg_._1803 or 1582__SBML_DOTgSBML_DOT__peg_._3173 or 1582__SBML_DOTgSBML_DOT__peg_._3174 or 1582__SBML_DOTgSBML_DOT__peg_._425 or 1582__SBML_DOTgSBML_DOT__peg_._426

34. FACOAL160(ISO) (rxn05250_c), EC 6.2.1.3
   ATP + CoA + fa6 → PPi + AMP + fa6coa  (cytosol)
   Genes: 1582__SBML_DOTgSBML_DOT__peg_._933

35. 14-methyl-pentadecanoyl-ACP:[acyl-carrier-protein] transferase (rxn05456_c), EC 2.3.1.0
   CoA + 2 H+ + 14-methyl-pentadecanoyl-ACP ⇌ fa6coa + ACP  (cytosol)
   Genes: 1582__SBML_DOTgSBML_DOT__peg_._1885

36. [Acyl-carrier-protein] acetyltransferase (rxn05457_c)
   CoA + Myristoyl-ACP ⇌ Myristoyl-CoA + ACP  (cytosol)
   Genes: 1582__SBML_DOTgSBML_DOT__peg_._1885

37. stearyl-ACP:[acyl-carrier-protein] transferase (rxn05459_c), EC 2.3.1.3
   CoA + H+ + Octodecanoyl-ACP ⇌ strcoa + ACP  (cytosol)
   Genes: 1582__SBML_DOTgSBML_DOT__peg_._1885

38. 13-methyl-tetra-decanoyl-ACP:[acyl-carrier-protein] transferase (rxn05453_c), EC 2.3.1.0
   CoA + 2 H+ + 13-methyl-tetra-decanoyl-ACP ⇌ fa3coa + ACP  (cytosol)
   Genes: 1582__SBML_DOTgSBML_DOT__peg_._1885

39. 2-methylbutanoyl-CoA:[acyl-carrier-protein] transferase (rxn05358_c), EC 2.3.1.0
   2-Methylbutyryl-CoA + ACP ⇌ CoA + H+ + 2-methylbutyryl-ACP  (cytosol)
   Genes: 1582__SBML_DOTgSBML_DOT__peg_._1885

40. 4-methyl-3-oxo-hexanoyl-ACP:malonyl-[acyl-carrier-protein] C-acyltransferase (decarboxylating) (rxn05359_c), EC 2.3.1.0
   Malonyl-acyl-carrierprotein- + 2-methylbutyryl-ACP → CO2 + ACP + 4-methyl-3-oxo-hexanoyl-ACP  (cytosol)
   Genes: 1582__SBML_DOTgSBML_DOT__peg_._1883 and 1582__SBML_DOTgSBML_DOT__peg_._1888

41. 2-methylpropionyl-CoA:[acyl-carrier-protein] transferase (rxn05408_c), EC 2.3.1.0
   Isobutyryl-CoA + ACP ⇌ CoA + H+ + isobutyryl-ACP  (cytosol)
   Genes: 1582__SBML_DOTgSBML_DOT__peg_._1885

42. 2-methylpropionyl-ACP:malonyl-[acyl-carrier-protein] C-acyltransferase (decarboxylating) (rxn05409_c), EC 2.3.1.0
   Malonyl-acyl-carrierprotein- + isobutyryl-ACP → CO2 + ACP + 4-methyl-3-oxo-pentanoyl-ACP  (cytosol)
   Genes: 1582__SBML_DOTgSBML_DOT__peg_._1883 and 1582__SBML_DOTgSBML_DOT__peg_._1888

43. 14-methyl-hexa-decanoyl-ACP:[acyl-carrier-protein] transferase (rxn05452_c), EC 2.3.1.0
   CoA + 2 H+ + 14-methyl-hexa-decanoyl-ACP ⇌ fa12coa + ACP  (cytosol)
   Genes: 1582__SBML_DOTgSBML_DOT__peg_._1885

44. anteisoheptadecanoyl-glycerol-3-phosphate O-acyltransferase (rxn10206_c), EC 2.3.1.15
   Glycerol-3-phosphate + fa12coa → CoA + 1-anteisoheptadecanoyl-sn-glycerol 3-phosphate  (cytosol)

45. anteisoheptadecanoyl-1-acylglycerol-3-phosphate O-acyltransferase (rxn10215_c), EC 2.3.1.51
   fa12coa + 1-anteisoheptadecanoyl-sn-glycerol 3-phosphate → CoA + H+ + 1,2-dianteisoheptadecanoyl-sn-glycerol 3-phosphate  (cytosol)

46. anteisoheptadecanoyl-Diacylglycerol kinase (rxn10254_c), EC 2.7.1.107
   ATP + 1,2-Dianteisoheptadecanoyl-sn-glycerol ⇌ ADP + 1,2-dianteisoheptadecanoyl-sn-glycerol 3-phosphate  (cytosol)
   Genes: 1582__SBML_DOTgSBML_DOT__peg_._2005

47. anteisoheptadecanoyl-phosphatidate cytidylyltransferase (rxn10221_c), EC 2.7.7.41
   CTP + 1,2-dianteisoheptadecanoyl-sn-glycerol 3-phosphate ⇌ PPi + H+ + CDP-1,2-dianteisoheptadecanoylglycerol  (cytosol)
   Genes: 1582__SBML_DOTgSBML_DOT__peg_._2350

48. anteisoheptadecanoyl-CDPdiacylglycerol:sn-glycerol-3-phosphate 3-phosphatidyltransferase (rxn10260_c), EC 2.7.8.5
   Glycerol-3-phosphate + CDP-1,2-dianteisoheptadecanoylglycerol ⇌ CMP + Dianteisoheptadecanoylphosphatidylglycerophosphate  (cytosol)
   Genes: 1582__SBML_DOTgSBML_DOT__peg_._2645

49. anteisoheptadecanoyl-Phosphatidylglycerophosphate phosphohydrolase (rxn10266_c), EC 3.1.3.27
   H2O + Dianteisoheptadecanoylphosphatidylglycerophosphate → Phosphate + H+ + Dianteisoheptadecanoylphosphatidylglycerol  (cytosol)

50. anteisoheptadecanoyl-cardiolipin synthase (rxn10338_c)
   2 Dianteisoheptadecanoylphosphatidylglycerol → Glycerol + Anteisoheptadecanoylcardiolipin (B. subtilis)  (cytosol)

51. Glycerophosphodiester phosphodiesterase (Glycerophosphoglycerol) (rxn08669_c), EC 3.1.4.46
   H2O + Glycerophosphoglycerol ⇌ H+ + Glycerol-3-phosphate + Glycerol  (cytosol)
   Genes: 1582__SBML_DOTgSBML_DOT__peg_._1379 or 1582__SBML_DOTgSBML_DOT__peg_._2805 or 1582__SBML_DOTgSBML_DOT__peg_._2935

52. isopentadecanoyl-CDPdiacylglycerol:sn-glycerol-3-phosphate 3-phosphatidyltransferase (rxn10262_c), EC 2.7.8.5
   Glycerol-3-phosphate + CDP-1,2-diisopentadecanoylglycerol ⇌ CMP + Diisopentadecanoylphosphatidylglycerophosphate  (cytosol)
   Genes: 1582__SBML_DOTgSBML_DOT__peg_._2645

53. anteisopentadecanoyl-CDPdiacylglycerol:sn-glycerol-3-phosphate 3-phosphatidyltransferase (rxn10263_c), EC 2.7.8.5
   Glycerol-3-phosphate + CDP-1,2-dianteisopentadecanoylglycerol ⇌ CMP + Dianteisopentadecanoylphosphatidylglycerophosphate  (cytosol)
   Genes: 1582__SBML_DOTgSBML_DOT__peg_._2645

54. Phosphatidylglycerol synthase (n-C16:0) (rxn09111_c), EC 2.7.8.5
   Glycerol-3-phosphate + CDP-1,2-dihexadecanoylglycerol ⇌ CMP + Phosphatidylglycerophosphate dihexadecanoyl  (cytosol)
   Genes: 1582__SBML_DOTgSBML_DOT__peg_._2645

55. Phosphatidylglycerol synthase (n-C18:1) (rxn09114_c), EC 2.7.8.5
   Glycerol-3-phosphate + CDP-1,2-dioctadec-11-enoylglycerol ⇌ CMP + Phosphatidylglycerophosphate dioctadec-11-enoyl  (cytosol)
   Genes: 1582__SBML_DOTgSBML_DOT__peg_._2645

56. isohexadecanoyl-CDPdiacylglycerol:sn-glycerol-3-phosphate 3-phosphatidyltransferase (rxn10264_c), EC 2.7.8.5
   Glycerol-3-phosphate + CDP-1,2-diisohexadecanoylglycerol ⇌ CMP + Diisohexadecanoylphosphatidylglycerophosphate  (cytosol)
   Genes: 1582__SBML_DOTgSBML_DOT__peg_._2645

57. glycerol-3-phosphate dehydrogenase (menaquinone-8) (rxn08557_c), EC 1.1.99.5
   Glycerol-3-phosphate + Menaquinone 8 → Glycerone-phosphate + Menaquinol 8  (cytosol)
   Genes: 1582__SBML_DOTgSBML_DOT__peg_._1215

58. Phosphatidylglycerol synthase (n-C18:0) (rxn09113_c), EC 2.7.8.5
   Glycerol-3-phosphate + CDP-1,2-dioctadecanoylglycerol ⇌ CMP + Phosphatidylglycerophosphate dioctadecanoyl  (cytosol)
   Genes: 1582__SBML_DOTgSBML_DOT__peg_._2645

59. Phosphatidylglycerol synthase (n-C14:1) (rxn09110_c), EC 2.7.8.5
   Glycerol-3-phosphate + CDP-1,2-ditetradec-7-enoylglycerol ⇌ CMP + Phosphatidylglycerophosphate ditetradec-7-enoyl  (cytosol)
   Genes: 1582__SBML_DOTgSBML_DOT__peg_._2645

60. Phosphatidylglycerol synthase (n-C14:0) (rxn09109_c), EC 2.7.8.5
   Glycerol-3-phosphate + CDP-1,2-ditetradecanoylglycerol ⇌ CMP + Phosphatidylglycerophosphate ditetradecanoyl  (cytosol)
   Genes: 1582__SBML_DOTgSBML_DOT__peg_._2645

61. isoheptadecanoyl-CDPdiacylglycerol:sn-glycerol-3-phosphate 3-phosphatidyltransferase (rxn10259_c), EC 2.7.8.5
   Glycerol-3-phosphate + CDP-1,2-diisoheptadecanoylglycerol ⇌ CMP + Diisoheptadecanoylphosphatidylglycerophosphate  (cytosol)
   Genes: 1582__SBML_DOTgSBML_DOT__peg_._2645

62. isoheptadecanoyl-Phosphatidylglycerophosphate phosphohydrolase (rxn10265_c), EC 3.1.3.27
   H2O + Diisoheptadecanoylphosphatidylglycerophosphate → Phosphate + H+ + Diisoheptadecanoylphosphatidylglycerol  (cytosol)

63. isoheptadecanoyl-cardiolipin synthase (rxn10337_c)
   2 Diisoheptadecanoylphosphatidylglycerol → Glycerol + Isoheptadecanoylcardiolipin (B. subtilis)  (cytosol)

64. isotetradecanoyl-CDPdiacylglycerol:sn-glycerol-3-phosphate 3-phosphatidyltransferase (rxn10261_c), EC 2.7.8.5
   Glycerol-3-phosphate + CDP-1,2-diisotetradecanoylglycerol ⇌ CMP + Diisotetradecanoylphosphatidylglycerophosphate  (cytosol)
   Genes: 1582__SBML_DOTgSBML_DOT__peg_._2645

65. Phosphatidylglycerol synthase (n-C12:0) (rxn09108_c), EC 2.7.8.5
   Glycerol-3-phosphate + CDP-1,2-didodecanoylglycerol ⇌ CMP + Phosphatidylglycerophosphate didodecanoyl  (cytosol)
   Genes: 1582__SBML_DOTgSBML_DOT__peg_._2645

66. Phosphatidylglycerol synthase (n-C16:1) (rxn09112_c), EC 2.7.8.5
   Glycerol-3-phosphate + CDP-1,2-dihexadec-9-enoylglycerol ⇌ CMP + Phosphatidylglycerophosphate dihexadec-9-enoyl  (cytosol)
   Genes: 1582__SBML_DOTgSBML_DOT__peg_._2645

67. Lysophospholipase L2 (2-acylglycerophosphotidate, n-C18:0) (rxn08822_c), EC 3.1.1.5
   2 H+ + Glycerol-3-phosphate + ocdca → H2O + 2-octadecanoyl-sn-glycerol 3-phosphate  (cytosol)

68. Phospholipase A1 (phosphatidate, n-C18:0) (periplasm) (rxn09128_c), EC 3.1.1.32
   H+ + ocdca + 2-octadecanoyl-sn-glycerol 3-phosphate → H2O + 1,2-dioctadecanoyl-sn-glycerol 3-phosphate  (cytosol)

69. CDP-diacylglycerol synthetase (n-C18:0) (rxn08311_c), EC 2.7.7.41
   CTP + 1,2-dioctadecanoyl-sn-glycerol 3-phosphate ⇌ PPi + H+ + CDP-1,2-dioctadecanoylglycerol  (cytosol)
   Genes: 1582__SBML_DOTgSBML_DOT__peg_._2350

70. diacylglycerol kinase (n-C18:0) (rxn08299_c), EC 2.7.1.107
   ATP + 1,2-Diacyl-sn-glycerol dioctadecanoyl ⇌ ADP + 1,2-dioctadecanoyl-sn-glycerol 3-phosphate  (cytosol)
   Genes: 1582__SBML_DOTgSBML_DOT__peg_._2005

71. isoheptadecanoyl-glycerol-3-phosphate O-acyltransferase (rxn10205_c), EC 2.3.1.15
   Glycerol-3-phosphate + fa11coa → CoA + 1-isoheptadecanoyl-sn-glycerol 3-phosphate  (cytosol)

72. isoheptadecanoyl-1-acylglycerol-3-phosphate O-acyltransferase (rxn10214_c), EC 2.3.1.51
   fa11coa + 1-isoheptadecanoyl-sn-glycerol 3-phosphate → CoA + H+ + 1,2-diisoheptadecanoyl-sn-glycerol 3-phosphate  (cytosol)

73. isoheptadecanoyl-Diacylglycerol kinase (rxn10253_c), EC 2.7.1.107
   ATP + 1,2-Diisoheptadecanoyl-sn-glycerol ⇌ ADP + 1,2-diisoheptadecanoyl-sn-glycerol 3-phosphate  (cytosol)
   Genes: 1582__SBML_DOTgSBML_DOT__peg_._2005

74. isoheptadecanoyl-phosphatidate cytidylyltransferase (rxn10220_c), EC 2.7.7.41
   CTP + 1,2-diisoheptadecanoyl-sn-glycerol 3-phosphate ⇌ PPi + H+ + CDP-1,2-diisoheptadecanoylglycerol  (cytosol)
   Genes: 1582__SBML_DOTgSBML_DOT__peg_._2350

75. isoheptadecanoyl-CDPdiacylglycerol-serine O-phosphatidyltransferase (rxn10226_c), EC 2.7.8.8
   L-Serine + CDP-1,2-diisoheptadecanoylglycerol → CMP + 2 H+ + Diisoheptadecanoylphosphatidylserine  (cytosol)

76. isoheptadecanoyl-phosphatidylserine decarboxylase (rxn10232_c), EC 4.1.1.65
   2 H+ + Diisoheptadecanoylphosphatidylserine → CO2 + Diisoheptadecanoylphosphatidylethanolamine  (cytosol)

77. anteisoheptadecanoyl-CDPdiacylglycerol-serine O-phosphatidyltransferase (rxn10227_c), EC 2.7.8.8
   L-Serine + CDP-1,2-dianteisoheptadecanoylglycerol → CMP + 2 H+ + Dianteisoheptadecanoylphosphatidylserine  (cytosol)

78. anteisoheptadecanoyl-phosphatidylserine decarboxylase (rxn10233_c), EC 4.1.1.65
   2 H+ + Dianteisoheptadecanoylphosphatidylserine → CO2 + Dianteisoheptadecanoylphosphatidylethanolamine  (cytosol)

79. 12-methyl-tetra-decanoyl-ACP:[acyl-carrier-protein] transferase (rxn05451_c), EC 2.3.1.0
   CoA + 2 H+ + 12-methyl-tetra-decanoyl-ACP ⇌ fa4coa + ACP  (cytosol)
   Genes: 1582__SBML_DOTgSBML_DOT__peg_._1885

80. 12-methyl-tridecanoyl-ACP:[acyl-carrier-protein] transferase (rxn05455_c), EC 2.3.1.0
   CoA + 2 H+ + 12-methyl-tridecanoyl-ACP ⇌ fa1coa + ACP  (cytosol)
   Genes: 1582__SBML_DOTgSBML_DOT__peg_._1885

81. 15-methyl-hexa-decanoyl-ACP:[acyl-carrier-protein] transferase (rxn05454_c), EC 2.3.1.0
   CoA + 2 H+ + 15-methyl-hexa-decanoyl-ACP ⇌ fa11coa + ACP  (cytosol)
   Genes: 1582__SBML_DOTgSBML_DOT__peg_._1885

82. 3-methylbutanoyl-CoA:[acyl-carrier-protein] transferase (rxn05383_c), EC 2.3.1.0
   Isovaleryl-CoA + ACP ⇌ CoA + H+ + isovaleryl-ACP  (cytosol)
   Genes: 1582__SBML_DOTgSBML_DOT__peg_._1885

83. 3-methylbutanoyl-ACP:malonyl-[acyl-carrier-protein] C-acyltransferase (decarboxylating) (rxn05384_c), EC 2.3.1.0
   Malonyl-acyl-carrierprotein- + isovaleryl-ACP → CO2 + ACP + 5-methyl-3-oxo-hexanoyl-ACP  (cytosol)
   Genes: 1582__SBML_DOTgSBML_DOT__peg_._1883 and 1582__SBML_DOTgSBML_DOT__peg_._1888

84. 5-methyl-3-oxo-hexanoyl-ACP:NADP+ oxidoreductase (rxn05385_c), EC 1.1.1.0
   NADPH + H+ + 5-methyl-3-oxo-hexanoyl-ACP → NADP + 5-methyl-3-hydroxy-hexanoyl-ACP  (cytosol)

85. 5-methyl-3-hydroxy-hexanoyl-ACP hydro-lyase (rxn05386_c), EC 4.2.1.0
   5-methyl-3-hydroxy-hexanoyl-ACP → H2O + 5-methyl-trans-hex-2-enoyl-ACP  (cytosol)

86. 5-methyl-trans-hex-2-enoyl-ACP:NAD+ oxidoreductase (A-specific) (rxn05439_c), EC 1.3.1.0
   NADH + H+ + 5-methyl-trans-hex-2-enoyl-ACP → NAD + 5-methyl-hexanoyl-ACP  (cytosol)

87. 5-methyl-hexanoyl-ACP:malonyl-[acyl-carrier-protein] C-acyltransferase (decarboxylating) (rxn05388_c), EC 2.3.1.0
   Malonyl-acyl-carrierprotein- + 5-methyl-hexanoyl-ACP → CO2 + ACP + 7-methyl-3-oxo-octanoyl-ACP  (cytosol)
   Genes: 1582__SBML_DOTgSBML_DOT__peg_._1883 and 1582__SBML_DOTgSBML_DOT__peg_._1888

88. 7-methyl-3-oxo-octanoyl-ACP:NADP+ oxidoreductase (rxn05389_c), EC 1.1.1.0
   NADPH + H+ + 7-methyl-3-oxo-octanoyl-ACP → NADP + 7-methyl-3-hydroxy-octanoyl-ACP  (cytosol)

89. 7-methyl-3-hydroxy-octanoyl-ACP hydro-lyase (rxn05390_c), EC 4.2.1.0
   7-methyl-3-hydroxy-octanoyl-ACP → H2O + 7-methyl-trans-oct-2-enoyl-ACP  (cytosol)

90. 7-methyl-trans-oct-2-enoyl-ACP:NAD+ oxidoreductase (A-specific) (rxn05440_c), EC 1.3.1.0
   NADH + H+ + 7-methyl-trans-oct-2-enoyl-ACP → NAD + 7-methyl-octanoyl-ACP  (cytosol)

91. 7-methyl-octanoyl-ACP:malonyl-[acyl-carrier-protein] C-acyltransferase (decarboxylating) (rxn05392_c), EC 2.3.1.0
   Malonyl-acyl-carrierprotein- + 7-methyl-octanoyl-ACP → CO2 + ACP + 9-methyl-3-oxo-decanoyl-ACP  (cytosol)
   Genes: 1582__SBML_DOTgSBML_DOT__peg_._1883 and 1582__SBML_DOTgSBML_DOT__peg_._1888

92. 9-methyl-3-oxo-decanoyl-ACP:NADP+ oxidoreductase (rxn05393_c), EC 1.1.1.0
   NADPH + H+ + 9-methyl-3-oxo-decanoyl-ACP → NADP + 9-methyl-3-hydroxy-decanoyl-ACP  (cytosol)

93. 9-methyl-3-hydroxy-decanoyl-ACP hydro-lyase (rxn05394_c), EC 4.2.1.0
   9-methyl-3-hydroxy-decanoyl-ACP → H2O + 9-methyl-trans-dec-2-enoyl-ACP  (cytosol)

94. 9-methyl-trans-dec-2-enoyl-ACP:NAD+ oxidoreductase (A-specific) (rxn05441_c), EC 1.3.1.0
   NADH + H+ + 9-methyl-trans-dec-2-enoyl-ACP → NAD + 9-methyl-decanoyl-ACP  (cytosol)

95. 9-methyl-decanoyl-ACP:malonyl-[acyl-carrier-protein] C-acyltransferase (decarboxylating) (rxn05396_c), EC 2.3.1.0
   Malonyl-acyl-carrierprotein- + 9-methyl-decanoyl-ACP → CO2 + ACP + 11-methyl-3-oxo-dodecanoyl-ACP  (cytosol)
   Genes: 1582__SBML_DOTgSBML_DOT__peg_._1883 and 1582__SBML_DOTgSBML_DOT__peg_._1888

96. 11-methyl-3-oxo-dodecanoyl-ACP:NADP+ oxidoreductase (rxn05397_c), EC 1.1.1.0
   NADPH + H+ + 11-methyl-3-oxo-dodecanoyl-ACP → NADP + 11-methyl-3-hydroxy-dodecanoyl-ACP  (cytosol)

97. 11-methyl-3-hydroxy-dodecanoyl-ACP hydro-lyase (rxn05398_c), EC 4.2.1.0
   11-methyl-3-hydroxy-dodecanoyl-ACP → H2O + 11-methyl-trans-dodec-2-enoyl-ACP  (cytosol)

98. 11-methyl-trans-dodec-2-enoyl-ACP:NAD+ oxidoreductase (A-specific) (rxn05442_c), EC 1.3.1.0
   NADH + H+ + 11-methyl-trans-dodec-2-enoyl-ACP → NAD + 11-methyl-dodecanoyl-ACP  (cytosol)

99. 11-methyl-dodecanoyl-ACP:malonyl-[acyl-carrier-protein] C-acyltransferase (decarboxylating) (rxn05400_c), EC 2.3.1.0
   Malonyl-acyl-carrierprotein- + 11-methyl-dodecanoyl-ACP → CO2 + ACP + 13-methyl-3-oxo-tetra-decanoyl-ACP  (cytosol)
   Genes: 1582__SBML_DOTgSBML_DOT__peg_._1883 and 1582__SBML_DOTgSBML_DOT__peg_._1888

100. 13-methyl-3-oxo-tetra-decanoyl-ACP:NADP+ oxidoreductase (rxn05401_c), EC 1.1.1.0
   NADPH + H+ + 13-methyl-3-oxo-tetra-decanoyl-ACP → NADP + 13-methyl-3-hydroxy-tetra-decanoyl-ACP  (cytosol)

101. 13-methyl-3-hydroxy-tetra-decanoyl-ACP hydro-lyase (rxn05402_c), EC 4.2.1.0
   13-methyl-3-hydroxy-tetra-decanoyl-ACP → H2O + 13-methyl-trans-tetra-dec-2-enoyl-ACP  (cytosol)

102. 13-methyl-trans-tetra-dec-2-enoyl-ACP:NAD+ oxidoreductase (A-specific) (rxn05443_c), EC 1.3.1.0
   NADH + H+ + 13-methyl-trans-tetra-dec-2-enoyl-ACP → NAD + 13-methyl-tetra-decanoyl-ACP  (cytosol)

103. 13-methyl-tetra-decanoyl-ACP:malonyl-[acyl-carrier-protein] C-acyltransferase (decarboxylating) (rxn05404_c), EC 2.3.1.0
   Malonyl-acyl-carrierprotein- + 13-methyl-tetra-decanoyl-ACP → CO2 + ACP + 15-methyl-3-oxo-hexa-decanoyl-ACP  (cytosol)
   Genes: 1582__SBML_DOTgSBML_DOT__peg_._1883 and 1582__SBML_DOTgSBML_DOT__peg_._1888

104. 15-methyl-3-oxo-hexa-decanoyl-ACP:NADP+ oxidoreductase (rxn05405_c), EC 1.1.1.0
   NADPH + H+ + 15-methyl-3-oxo-hexa-decanoyl-ACP → NADP + 15-methyl-3-hydroxy-hexa-decanoyl-ACP  (cytosol)

105. 15-methyl-3-hydroxy-hexa-decanoyl-ACP hydro-lyase (rxn05406_c), EC 4.2.1.0
   15-methyl-3-hydroxy-hexa-decanoyl-ACP → H2O + 15-methyl-trans-hexa-dec-2-enoyl-ACP  (cytosol)

106. 15-methyl-trans-hexa-dec-2-enoyl-ACP:NAD+ oxidoreductase (A-specific) (rxn05444_c), EC 1.3.1.0
   NADH + H+ + 15-methyl-trans-hexa-dec-2-enoyl-ACP → NAD + 15-methyl-hexa-decanoyl-ACP  (cytosol)

107. 4-methyl-3-oxo-hexanoyl-ACP:NADP+ oxidoreductase (rxn05360_c), EC 1.1.1.0
   NADPH + H+ + 4-methyl-3-oxo-hexanoyl-ACP → NADP + 4-methyl-3-hydroxy-hexanoyl-ACP  (cytosol)

108. 4-methyl-3-hydroxy-hexanoyl-ACP hydro-lyase (rxn05361_c), EC 4.2.1.0
   4-methyl-3-hydroxy-hexanoyl-ACP → H2O + 4-methyl-trans-hex-2-enoyl-ACP  (cytosol)

109. 4-methyl-trans-hex-2-enoyl-ACP:NAD+ oxidoreductase (A-specific) (rxn05433_c), EC 1.3.1.0
   NADH + H+ + 4-methyl-trans-hex-2-enoyl-ACP → NAD + 4-methyl-hexanoyl-ACP  (cytosol)

110. 4-methyl-hexanoyl-ACP:malonyl-[acyl-carrier-protein] C-acyltransferase (decarboxylating) (rxn05363_c), EC 2.3.1.0
   Malonyl-acyl-carrierprotein- + 4-methyl-hexanoyl-ACP → CO2 + ACP + 6-methyl-3-oxo-octanoyl-ACP  (cytosol)
   Genes: 1582__SBML_DOTgSBML_DOT__peg_._1883 and 1582__SBML_DOTgSBML_DOT__peg_._1888

111. 6-methyl-3-oxo-octanoyl-ACP:NADP+ oxidoreductase (rxn05364_c), EC 1.1.1.0
   NADPH + H+ + 6-methyl-3-oxo-octanoyl-ACP → NADP + 6-methyl-3-hydroxy-octanoyl-ACP  (cytosol)

112. 6-methyl-3-hydroxy-octanoyl-ACP hydro-lyase (rxn05365_c), EC 4.2.1.0
   6-methyl-3-hydroxy-octanoyl-ACP → H2O + 6-methyl-trans-oct-2-enoyl-ACP  (cytosol)

113. 6-methyl-trans-oct-2-enoyl-ACP:NAD+ oxidoreductase (A-specific) (rxn05434_c), EC 1.3.1.0
   NADH + H+ + 6-methyl-trans-oct-2-enoyl-ACP → NAD + 6-methyl-octanoyl-ACP  (cytosol)

114. 6-methyl-octanoyl-ACP:malonyl-[acyl-carrier-protein] C-acyltransferase (decarboxylating) (rxn05367_c), EC 2.3.1.0
   Malonyl-acyl-carrierprotein- + 6-methyl-octanoyl-ACP → CO2 + ACP + 8-methyl-3-oxo-decanoyl-ACP  (cytosol)
   Genes: 1582__SBML_DOTgSBML_DOT__peg_._1883 and 1582__SBML_DOTgSBML_DOT__peg_._1888

115. 8-methyl-3-oxo-decanoyl-ACP:NADP+ oxidoreductase (rxn05368_c), EC 1.1.1.0
   NADPH + H+ + 8-methyl-3-oxo-decanoyl-ACP → NADP + 8-methyl-3-hydroxy-decanoyl-ACP  (cytosol)

116. 8-methyl-3-hydroxy-decanoyl-ACP hydro-lyase (rxn05369_c), EC 4.2.1.0
   8-methyl-3-hydroxy-decanoyl-ACP → H2O + 8-methyl-trans-dec-2-enoyl-ACP  (cytosol)

117. 8-methyl-trans-dec-2-enoyl-ACP:NAD+ oxidoreductase (A-specific) (rxn05435_c), EC 1.3.1.0
   NADH + H+ + 8-methyl-trans-dec-2-enoyl-ACP → NAD + 8-methyl-decanoyl-ACP  (cytosol)

118. 8-methyl-decanoyl-ACP:malonyl-[acyl-carrier-protein] C-acyltransferase (decarboxylating) (rxn05371_c), EC 2.3.1.0
   Malonyl-acyl-carrierprotein- + 8-methyl-decanoyl-ACP → CO2 + ACP + 10-methyl-3-oxo-dodecanoyl-ACP  (cytosol)
   Genes: 1582__SBML_DOTgSBML_DOT__peg_._1883 and 1582__SBML_DOTgSBML_DOT__peg_._1888

119. 10-methyl-3-oxo-dodecanoyl-ACP:NADP+ oxidoreductase (rxn05372_c), EC 1.1.1.0
   NADPH + H+ + 10-methyl-3-oxo-dodecanoyl-ACP → NADP + 10-methyl-3-hydroxy-dodecanoyl-ACP  (cytosol)

120. 10-methyl-3-hydroxy-dodecanoyl-ACP hydro-lyase (rxn05373_c), EC 4.2.1.0
   10-methyl-3-hydroxy-dodecanoyl-ACP → H2O + 10-methyl-trans-dodec-2-enoyl-ACP  (cytosol)

121. 10-methyl-trans-dodec-2-enoyl-ACP:NAD+ oxidoreductase (A-specific) (rxn05436_c), EC 1.3.1.0
   NADH + H+ + 10-methyl-trans-dodec-2-enoyl-ACP → NAD + 10-methyl-dodecanoyl-ACP  (cytosol)

122. 10-methyl-dodecanoyl-ACP:malonyl-[acyl-carrier-protein] C-acyltransferase (decarboxylating) (rxn05375_c), EC 2.3.1.0
   Malonyl-acyl-carrierprotein- + 10-methyl-dodecanoyl-ACP → CO2 + ACP + 12-methyl-3-oxo-tetra-decanoyl-ACP  (cytosol)
   Genes: 1582__SBML_DOTgSBML_DOT__peg_._1883 and 1582__SBML_DOTgSBML_DOT__peg_._1888

123. 12-methyl-3-oxo-tetra-decanoyl-ACP:NADP+ oxidoreductase (rxn05376_c), EC 1.1.1.0
   NADPH + H+ + 12-methyl-3-oxo-tetra-decanoyl-ACP → NADP + 12-methyl-3-hydroxy-tetra-decanoyl-ACP  (cytosol)

124. 12-methyl-3-hydroxy-tetra-decanoyl-ACP hydro-lyase (rxn05377_c), EC 4.2.1.0
   12-methyl-3-hydroxy-tetra-decanoyl-ACP → H2O + 12-methyl-trans-tetra-dec-2-enoyl-ACP  (cytosol)

125. 12-methyl-trans-tetra-dec-2-enoyl-ACP:NAD+ oxidoreductase (A-specific) (rxn05437_c), EC 1.3.1.0
   NADH + H+ + 12-methyl-trans-tetra-dec-2-enoyl-ACP → NAD + 12-methyl-tetra-decanoyl-ACP  (cytosol)

126. 12-methyl-tetra-decanoyl-ACP:malonyl-[acyl-carrier-protein] C-acyltransferase (decarboxylating) (rxn05379_c), EC 2.3.1.0
   Malonyl-acyl-carrierprotein- + 12-methyl-tetra-decanoyl-ACP → CO2 + ACP + 14-methyl-3-oxo-hexa-decanoyl-ACP  (cytosol)
   Genes: 1582__SBML_DOTgSBML_DOT__peg_._1883 and 1582__SBML_DOTgSBML_DOT__peg_._1888

127. 14-methyl-3-oxo-hexa-decanoyl-ACP:NADP+ oxidoreductase (rxn05380_c), EC 1.1.1.0
   NADPH + H+ + 14-methyl-3-oxo-hexa-decanoyl-ACP → NADP + 14-methyl-3-hydroxy-hexa-decanoyl-ACP  (cytosol)

128. 14-methyl-3-hydroxy-hexa-decanoyl-ACP hydro-lyase (rxn05381_c), EC 4.2.1.0
   14-methyl-3-hydroxy-hexa-decanoyl-ACP → H2O + 14-methyl-trans-hexa-dec-2-enoyl-ACP  (cytosol)

129. 14-methyl-trans-hexa-dec-2-enoyl-ACP:NAD+ oxidoreductase (A-specific) (rxn05438_c), EC 1.3.1.0
   NADH + H+ + 14-methyl-trans-hexa-dec-2-enoyl-ACP → NAD + 14-methyl-hexa-decanoyl-ACP  (cytosol)

130. DNA replication (rxn13783_c)
   → DNA replication  (cytosol)
   Genes: (1582__SBML_DOTgSBML_DOT__peg_._620 or 1582__SBML_DOTgSBML_DOT__peg_._704 or 1582__SBML_DOTgSBML_DOT__peg_._709 or 1582__SBML_DOTgSBML_DOT__peg_._711) and 1582__SBML_DOTgSBML_DOT__peg_._1427 and 1582__SBML_DOTgSBML_DOT__peg_._1428 and 1582__SBML_DOTgSBML_DOT__peg_._1436 and 1582__SBML_DOTgSBML_DOT__peg_._1600 and 1582__SBML_DOTgSBML_DOT__peg_._1606 and 1582__SBML_DOTgSBML_DOT__peg_._2160 and 1582__SBML_DOTgSBML_DOT__peg_._2301 and 1582__SBML_DOTgSBML_DOT__peg_._2322 and 1582__SBML_DOTgSBML_DOT__peg_._2510 and 1582__SBML_DOTgSBML_DOT__peg_._269 and 1582__SBML_DOTgSBML_DOT__peg_._307 and 1582__SBML_DOTgSBML_DOT__peg_._314 and 1582__SBML_DOTgSBML_DOT__peg_._315 and 1582__SBML_DOTgSBML_DOT__peg_._325 and 1582__SBML_DOTgSBML_DOT__peg_._697 and 1582__SBML_DOTgSBML_DOT__peg_._698 and 1582__SBML_DOTgSBML_DOT__peg_._702 and 1582__SBML_DOTgSBML_DOT__peg_._703

131. ATP:guanidinoethyyl-methyl-phosphate phosphotransferase (rxn03046_c), EC 2.7.3.7
   ATP + Guanidinoethyl methyl phosphate ⇌ ADP + H+ + N'-Phosphoguanidinoethyl methyl phosphate  (cytosol)
   Genes: 1582__SBML_DOTgSBML_DOT__peg_._3064

132. ATP:D-ribose-5-phosphate 1-phosphotransferase (rxn00771_c), EC 2.7.1.18
   ATP + H+ + ribose-5-phosphate ⇌ ADP + Ribose 1,5-bisphosphate  (cytosol)
   Genes: 1582__SBML_DOTgSBML_DOT__peg_._94

133. isopentadecanoyl-lipoteichoic acid synthesis (n=24), linked, glucose substituted (rxn10304_c), EC 2.4.1.52
   24 UDP-glucose + Isopentadecanoyllipoteichoic acid (n=24), linked, unsubstituted ⇌ 24 UDP + Isopentadecanoyllipoteichoic acid (n=24), linked, glucose substituted  (cytosol)
   Genes: 1582__SBML_DOTgSBML_DOT__peg_._1803 or 1582__SBML_DOTgSBML_DOT__peg_._3173 or 1582__SBML_DOTgSBML_DOT__peg_._3174 or 1582__SBML_DOTgSBML_DOT__peg_._425 or 1582__SBML_DOTgSBML_DOT__peg_._426

134. rxn03463 (rxn03463_c), EC 2.4.99.8
   CMP-N-acetylneuraminate + GT1a ⇌ CMP + H+ + GQ1  (cytosol)
   Genes: 1582__SBML_DOTgSBML_DOT__peg_._2292

135. Acylneuraminyl hydrolase (rxn03465_c), EC 3.2.1.18
   Neu5Ac + GT1b ⇌ H2O + GQ1  (cytosol)
   Genes: 1582__SBML_DOTgSBML_DOT__peg_._1262

136. Lactose galactohydrolase (rxn00816_c), EC 3.2.1.108, 3.2.1.23
   H2O + LACT ⇌ D-Glucose + Galactose  (cytosol)
   Genes: 1582__SBML_DOTgSBML_DOT__peg_._1792 or 1582__SBML_DOTgSBML_DOT__peg_._1792

137. Maltodextrin glucosidase (maltopentaose) (rxn08934_c)
   H2O + Maltopentaose ⇌ D-Glucose + Maltotetraose  (cytosol)
   Genes: 1582__SBML_DOTgSBML_DOT__peg_._1107 or 1582__SBML_DOTgSBML_DOT__peg_._3094

138. D-Glucose-1-phosphate:D-glucose-1-phosphate 6-phosphotransferase (rxn00013_c), EC 2.7.1.41
   2 H+ + 2 Glucose-1-phosphate ⇌ D-Glucose + D-glucose-1,6-biphosphate  (cytosol)
   Genes: 1582__SBML_DOTgSBML_DOT__peg_._1765

139. Maltodextrin glucosidase (maltohexaose) (rxn08935_c)
   H2O + Maltohexaose ⇌ D-Glucose + Maltopentaose  (cytosol)
   Genes: 1582__SBML_DOTgSBML_DOT__peg_._1107 or 1582__SBML_DOTgSBML_DOT__peg_._3094

140. Maltodextrin glucosidase (maltotetraose) (rxn08933_c)
   H2O + Maltotetraose ⇌ D-Glucose + Amylotriose  (cytosol)
   Genes: 1582__SBML_DOTgSBML_DOT__peg_._1107 or 1582__SBML_DOTgSBML_DOT__peg_._3094

141. D-glucose aldose-ketose-isomerase (rxn00223_c), EC 5.3.1.5
   D-Glucose ⇌ D-Fructose  (cytosol)
   Genes: 1582__SBML_DOTgSBML_DOT__peg_._70

142. Maltodextrin glucosidase (maltoheptaose) (rxn08936_c)
   H2O + Maltoheptaose ⇌ D-Glucose + Maltohexaose  (cytosol)
   Genes: 1582__SBML_DOTgSBML_DOT__peg_._1107 or 1582__SBML_DOTgSBML_DOT__peg_._3094

143. beta-glucosidase (methyl-alpha-D-glucoside) (rxn09978_c), EC 3.2.1.21
   H2O + alpha-Methyl-D-glucoside ⇌ D-Glucose + Methanol  (cytosol)
   Genes: 1582__SBML_DOTgSBML_DOT__peg_._1262

144. beta-glucosidase (rxn09979_c), EC 3.2.1.21
   H2O + beta-Methylglucoside ⇌ D-Glucose + Methanol  (cytosol)
   Genes: 1582__SBML_DOTgSBML_DOT__peg_._1262

145. Gal-beta1->3GalNAc-beta1->4Gal-beta1->4Glc-beta1->1'Cer galactohydrolase (rxn03462_c), EC 3.2.1.23
   H2O + GA1 ⇌ Galactose + GA2  (cytosol)
   Genes: 1582__SBML_DOTgSBML_DOT__peg_._1792

146. rxn06752 (rxn06752_c), EC 3.2.1.18
   H2O + GM2 ⇌ Neu5Ac + GA2  (cytosol)
   Genes: 1582__SBML_DOTgSBML_DOT__peg_._1262

147. rxn06394 (rxn06394_c), EC 3.2.1.18
   Neu5Ac + LacCer ⇌ H2O + GM3  (cytosol)
   Genes: 1582__SBML_DOTgSBML_DOT__peg_._1262

148. rxn03467 (rxn03467_c), EC 3.2.1.18
   H2O + GT1b ⇌ Neu5Ac + GD1b  (cytosol)
   Genes: 1582__SBML_DOTgSBML_DOT__peg_._1262

149. rxn06760 (rxn06760_c), EC 3.2.1.18
   Neu5Ac + GM1 ⇌ H2O + GD1a  (cytosol)
   Genes: 1582__SBML_DOTgSBML_DOT__peg_._1262

150. rxn03185 (rxn03185_c), EC 2.4.99.8
   CMP-N-acetylneuraminate + GD1a ⇌ CMP + H+ + GT1b  (cytosol)
   Genes: 1582__SBML_DOTgSBML_DOT__peg_._2292

151. rxn06759 (rxn06759_c), EC 2.4.99.8
   CMP-N-acetylneuraminate + GM1 ⇌ CMP + H+ + GD1b  (cytosol)
   Genes: 1582__SBML_DOTgSBML_DOT__peg_._2292

152. ATP:nucleoside-phosphate phosphotransferase (rxn05814_c), EC 2.7.4.4
   ATP + Nucleoside phosphate ⇌ ADP + NDP  (cytosol)
   Genes: 1582__SBML_DOTgSBML_DOT__peg_._2298

153. myristoyl-lipoteichoic acid synthesis (n=24), unlinked, D-alanine substituted (rxn10317_c)
   24 ATP + 24 D-Alanine + Myristoyllipoteichoic acid (n=24), linked, unsubstituted → 24 PPi + 24 AMP + 50 H+ + Myristoyllipoteichoic acid (n=24), linked, D-alanine substituted  (cytosol)
   Genes: 1582__SBML_DOTgSBML_DOT__peg_._1360

154. diacylglycerol kinase (n-C14:1) (rxn08296_c), EC 2.7.1.107
   ATP + 1,2-Diacyl-sn-glycerol ditetradec-7-enoyl ⇌ ADP + 1,2-ditetradec-7-enoyl-sn-glycerol 3-phosphate  (cytosol)
   Genes: 1582__SBML_DOTgSBML_DOT__peg_._2005

155. CDP-diacylglycerol synthetase (n-C14:1) (rxn08308_c), EC 2.7.7.41
   CTP + 1,2-ditetradec-7-enoyl-sn-glycerol 3-phosphate ⇌ PPi + H+ + CDP-1,2-ditetradec-7-enoylglycerol  (cytosol)
   Genes: 1582__SBML_DOTgSBML_DOT__peg_._2350